Cardiolipin Biosynthesis CL(18:4(6Z,9Z,12Z,15Z)/14:0/14:0/22:5(7Z,10Z,13Z,16Z,19Z)) (SMP0218863)

Organism: Homo sapiens
Category: Metabolite Pathway / Metabolic

Summary
Cardiolipin (CL) is an important component of the inner mitochondrial membrane where it constitutes about 20% of the total lipid composition. It is essential for the optimal function of numerous enzymes that are involved in mitochondrial energy metabolism (Wikipedia). Cardiolipin biosynthesis occurs mainly in the mitochondria, but there also exists an alternative synthesis route for CDP-diacylglycerol that takes place in the endoplasmic reticulum. This second route may supplement this pathway. All membrane-localized enzymes are coloured dark green in the image. First, dihydroxyacetone phosphate (or glycerone phosphate) from glycolysis is used by the cytosolic enzyme glycerol-3-phosphate dehydrogenase [NAD(+)] to synthesize sn-glycerol 3-phosphate. Second, the mitochondrial outer membrane enzyme glycerol-3-phosphate acyltransferase esterifies an acyl-group to the sn-1 position of sn-glycerol 3-phosphate to form 1-acyl-sn-glycerol 3-phosphate (lysophosphatidic acid or LPA). Third, the enzyme 1-acyl-sn-glycerol-3-phosphate acyltransferase converts LPA into phosphatidic acid (PA or 1,2-diacyl-sn-glycerol 3-phosphate) by esterifying an acyl-group to the sn-2 position of the glycerol backbone. PA is then transferred to the inner mitochondrial membrane to continue cardiolipin synthesis. Fourth, magnesium-dependent phosphatidate cytidylyltransferase catalyzes the conversion of PA into CDP-diacylglycerol. Fifth, CDP-diacylglycerol--glycerol-3-phosphate 3-phosphatidyltransferase synthesizes phosphatidylglycerophosphate (PGP). Sixth, phosphatidylglycerophosphatase and protein-tyrosine phosphatase dephosphorylates PGP to form phosphatidylglycerol (PG). Last, cardiolipin synthase catalyzes the synthesis of cardiolipin by transferring a phosphatidyl group from a second CDP-diacylglycerol to PG. It requires a divalent metal cation cofactor.

References
PMID 16678169, PMID 21173190, PMID 22409430, PMID 16460752, PMID 24549054, PMID 7772607, PMID 14702039, PMID 17974005